SRR22360833_bin.1 (ParkinsonLab/Chicken_microbiome): L-lysine biosynthesis II
Organism: an organism or community that the file does not name
3 reactions and 2 genes.

1. ATP:L-aspartate 4-phosphotransferase, EC 2.7.2.4
   ATP + L-Aspartate <=> ADP + 4-Phospho-L-aspartate  (cytosol)
   Genes: k141_7819_1506_196

2. 2,3,4,5-Tetrahydrodipicolinate:NAD+ oxidoreductase, EC 1.17.1.8, 1.3.1.26
   H+ + NADH + (2S,4S)-4-Hydroxy-2,3,4,5-tetrahydrodipicolinate => H2O + NAD + tetrahydrodipicolinate  (cytosol)
   Genes: k141_40222_459_1202

3. 2,3,4,5-Tetrahydrodipicolinate:NADP+ oxidoreductase, EC 1.17.1.8, 1.3.1.26
   H+ + NADPH + (2S,4S)-4-Hydroxy-2,3,4,5-tetrahydrodipicolinate => H2O + NADP + tetrahydrodipicolinate  (cytosol)
   Genes: k141_40222_459_1202

Genes: k141_7819_1506_196, k141_40222_459_1202